aspirin triggered resolvin E biosynthesis in Isoalcanivorax pacificus
Subsystem of Alcanivorax-pacificus (paromita98/RECONSTRUCTION-OF-GENOME-SCALE-METABOLIC-MODEL), a genome-scale metabolic model of Isoalcanivorax pacificus. It holds 25 reactions.

reaction | equation | compartment | EC | gene rule | PMID
Phosphatidylcholine 2-acylhydrolase | H2O + Lecithin <=> H+ + Carboxylic acid + 2-Lysolecithin | cytosol | 3.1.1.4 | - | -
Plasmenylethanolamine 2-acylhydrolase | H2O + Plasmenylethanolamine <=> H+ + Carboxylic acid + 1-Alkenylglycerophosphoethanolamine | cytosol | 3.1.1.4 | - | -
Plasmanylcholine 2-acylhydrolase | H2O + 1-Radyl-2-acyl-sn-glycero-3-phosphocholine <=> H+ + Carboxylic acid + 1-Alkyl-sn-glycero-3-phosphocholine | cytosol | 3.1.1.4 | - | -
Plasmenylcholine 2-acylhydrolase | H2O + Plasmenylcholine <=> H+ + Carboxylic acid + 1-Alkenylglycerophosphocholine | cytosol | 3.1.1.4 | - | -
Plasmenylcholine 2-acylhydrolase | H2O + Plasmenylcholine <=> H+ + 1-Alkenylglycerophosphocholine + Alkanate | cytosol | 3.1.1.4 | - | -
Phospholipase A2 (phosphatidate, n-C12:0) (periplasm) | H2O + 1,2-didodecanoyl-sn-glycerol 3-phosphate => 2 H+ + ddca + 1-dodecanoyl-sn-glycerol 3-phosphate | cytosol | 3.1.1.4 | - | -
Phospholipase A2 (phosphatidate, n-C14:0) (periplasm) | H2O + 1,2-ditetradecanoyl-sn-glycerol 3-phosphate => 2 H+ + Myristic acid + 1-tetradecanoyl-sn-glycerol 3-phosphate | cytosol | 3.1.1.4 | - | -
Phospholipase A2 (phosphatidate, n-C14:1) (periplasm) | H2O + 1,2-ditetradec-7-enoyl-sn-glycerol 3-phosphate => H+ + 1-tetradec-7-enoyl-sn-glycerol 3-phosphate + tetradecenoate | cytosol | 3.1.1.4 | - | -
Phospholipase A2 (phosphatidate, n-C16:0) (periplasm) | H2O + 1,2-dihexadecanoyl-sn-glycerol 3-phosphate => H+ + Palmitate + 1-hexadecanoyl-sn-glycerol 3-phosphate | cytosol | 3.1.1.4 | - | -
Phospholipase A2 (phosphatidate, n-C16:1) (periplasm) | H2O + 1,2-dihexadec-9-enoyl-sn-glycerol 3-phosphate => H+ + 1-hexadec-9-enoyl-sn-glycerol 3-phosphate + hexadecenoate | cytosol | 3.1.1.4 | - | -
Phospholipase A2 (phosphatidate, n-C18:0) (periplasm) | H2O + 1,2-dioctadecanoyl-sn-glycerol 3-phosphate => 2 H+ + 1-octadecanoyl-sn-glycerol 3-phosphate + ocdca | cytosol | 3.1.1.4 | - | -
Phospholipase A2 (phosphatidate, n-C18:1) (periplasm) | H2O + 1,2-dioctadec-11-enoyl-sn-glycerol 3-phosphate => H+ + 1-octadec-11-enoyl-sn-glycerol 3-phosphate + octadecenoate | cytosol | 3.1.1.4 | - | -
Phospholipase A2 (phosphatidylethanolamine, n-C12:0) (periplasm) | H2O + phosphatidylethanolamine didodecanoyl => H+ + ddca + 1-Acyl-sn-glycero-3-phosphoethanolamine dodecanoyl | cytosol | 3.1.1.4 | - | -
Phospholipase A2 (phosphatidylethanolamine, n-C14:0) (periplasm) | H2O + phosphatidylethanolamine ditetradecanoyl => H+ + Myristic acid + 1-Acyl-sn-glycero-3-phosphoethanolamine tetradecanoyl | cytosol | 3.1.1.4 | - | -
Phospholipase A2 (phosphatidylethanolamine, n-C14:1) (periplasm) | H2O + phosphatidylethanolamine ditetradec-7-enoyl => H+ + tetradecenoate + 1-Acyl-sn-glycero-3-phosphoethanolamine tetradec-7-enoyl | cytosol | 3.1.1.4 | - | -
Phospholipase A2 (phosphatidylethanolamine, n-C16:0) (periplasm) | H2O + phosphatidylethanolamine dihexadecanoyl => H+ + Palmitate + 1-Acyl-sn-glycero-3-phosphoethanolamine hexadecanoyl | cytosol | 3.1.1.4 | - | -
Phospholipase A2 (phosphatidylethanolamine, n-C16:1) (periplasm) | H2O + phosphatidylethanolamine dihexadec-9enoyl => H+ + hexadecenoate + 1-Acyl-sn-glycero-3-phosphoethanolamine hexadec-9-enoyl | cytosol | 3.1.1.4 | - | -
Phospholipase A2 (phosphatidylethanolamine, n-C18:1) (periplasm) | H2O + phosphatidylethanolamine dioctadec-11-enoyl => H+ + octadecenoate + L-2-Lysophosphatidylethanolamine | cytosol | 3.1.1.4 | - | -
Phospholipase A2 (phosphatidylglycerol, n-C12:0) (periplasm) | H2O + Phosphatidylglycerol didodecanoyl => H+ + ddca + 1-Acyl-sn-glycero-3-phosphoglycerol dodecanoyl | cytosol | 3.1.1.4 | - | -
Phospholipase A2 (phosphatidylglycerol, n-C14:0) (periplasm) | H2O + Phosphatidylglycerol ditetradecanoyl => H+ + Myristic acid + 1-Acyl-sn-glycero-3-phosphoglycerol tetradecanoyl | cytosol | 3.1.1.4 | - | -
Phospholipase A2 (phosphatidylglycerol, n-C14:1) (periplasm) | H2O + Phosphatidylglycerol ditetradec-7-enoyl => H+ + tetradecenoate + 1-Acyl-sn-glycero-3-phosphoglycerol tetradec-7-enoyl | cytosol | 3.1.1.4 | - | -
Phospholipase A2 (phosphatidylglycerol, n-C16:0) (periplasm) | H2O + Phosphatidylglycerol dihexadecanoyl => H+ + Palmitate + 1-Acyl-sn-glycero-3-phosphoglycerol hexadecanoyl | cytosol | 3.1.1.4 | - | -
Phospholipase A2 (phosphatidylglycerol, n-C16:1) (periplasm) | H2O + Phosphatidylglycerol dihexadec-9-enoyl => H+ + hexadecenoate + 1-Acyl-sn-glycero-3-phosphoglycerol hexadec-9-enoyl | cytosol | 3.1.1.4 | - | -
Phospholipase A2 (phosphatidylglycerol, n-C18:0) (periplasm) | H2O + Phosphatidylglycerol dioctadecanoyl => H+ + ocdca + 1-Acyl-sn-glycero-3-phosphoglycerol octadecanoyl | cytosol | 3.1.1.4 | - | -
Phospholipase A2 (phosphatidylglycerol, n-C18:1) (periplasm) | H2O + Phosphatidylglycerol dioctadec-11-enoyl => H+ + octadecenoate + 1-Acyl-sn-glycero-3-phosphoglycerol octadec-11-enoyl | cytosol | 3.1.1.4 | - | -